378_genome (pavan-kumar-s/community_modelling): L-phenylalanine biosynthesis I
Organism: an organism or community that the file does not name
4 reactions and 3 genes.

reaction | equation | compartment | EC | gene rule | PMID
L-Tryptophan:2-oxoglutarate aminotransferase | 2-Oxoglutarate + L-Tryptophan <-> L-Glutamate + Indolepyruvate | cytosol | 2.6.1.1, 2.6.1.57, 2.6.1.27 | NODE_3_565582_566739 | -
L-Phenylalanine:2-oxoglutarate aminotransferase | 2-Oxoglutarate + L-Phenylalanine <-> L-Glutamate + Phenylpyruvate | cytosol | 2.6.1.1, 2.6.1.57, 2.6.1.27 | NODE_1_1195867_1197015 or NODE_3_565582_566739 | -
5-Hydroxy-L-tryptophan:2-oxoglutarate aminotransferase | 2-Oxoglutarate + 5-Hydroxy-L-tryptophan <-> L-Glutamate + 5-Hydroxyindolepyruvate | cytosol | 2.6.1.1, 2.6.1.57, 2.6.1.27 | NODE_3_565582_566739 | -
Chorismate pyruvatemutase | Chorismate -> Prephenate | cytosol | 5.4.99.5 | NODE_1_1198132_1198902 | -